KBase model GCF_900078695.1: Valine, leucine and isoleucine degradation
Organism: Bordetella trematum
13 reactions and 58 genes.
The model file names no subsystems; reactions are grouped by the subsystem or pathway that their identifiers have in BiGG, VMH, KEGG or MetaCyc, so a group may be only a fragment of its pathway.

1. (2S,3S)-3-hydroxy-2-methylbutanoyl-CoA:NAD+ oxidoreductase (rxn02933_c0), EC 1.1.1.178, 1.1.1.35
   NAD + 2-methyl-3-hydroxy-butyryl-CoA <=> NADH + H+ + 2-Methylacetoacetyl-CoA  (cytosol)
   Genes: A6744_RS08380 and A6744_RS00200 and A6744_RS17920 and A6744_RS08650 and A6744_RS06455 and A6744_RS16055 and A6744_RS20650 and A6744_RS04455 and A6744_RS00195

2. acetyl-CoA:propanoyl-CoA 2-C-acetyltransferase (rxn00676_c0), EC 2.3.1.16, 2.3.1.9
   Acetyl-CoA + Propionyl-CoA <=> CoA + 2-Methylacetoacetyl-CoA  (cytosol)
   Genes: A6744_RS08385 and A6744_RS16060 and A6744_RS20520 and A6744_RS00205 and A6744_RS06460 and A6744_RS05665 and A6744_RS09440

3. (S)-3-Hydroxy-3-methylglutaryl-CoA hydro-lyase (trans-3-methylglutaconyl-CoA-forming) (rxn01504_c0), EC 4.2.1.18
   HMG-CoA <=> H2O + 3-Methylglutaconyl-CoA  (cytosol)
   Genes: A6744_RS11560

4. 3-Methylcrotonoyl-CoA:carbon-dioxide ligase (ADP-forming) (rxn02889_c0), EC 6.4.1.4
   ATP + H2CO3 + Dimethylacryloyl-CoA <=> ADP + Phosphate + H+ + 3-Methylglutaconyl-CoA  (cytosol)
   Genes: A6744_RS05675 or (A6744_RS08630 and A6744_RS05670)

5. L-Isoleucine:2-oxoglutarate aminotransferase (rxn01575_c0), EC 2.6.1.42
   2-Oxoglutarate + L-Isoleucine <=> L-Glutamate + 3MOP  (cytosol)
   Genes: A6744_RS12450 and A6744_RS10160

6. L-Valine:2-oxoglutarate aminotransferase (rxn00903_c0), EC 2.6.1.42, 2.6.1.6
   2-Oxoglutarate + L-Valine <=> L-Glutamate + 3-Methyl-2-oxobutanoate  (cytosol)
   Genes: A6744_RS12450 and A6744_RS10160

7. L-Leucine:2-oxoglutarate aminotransferase (rxn00806_c0), EC 2.6.1.42, 2.6.1.6, 2.6.1.67
   2-Oxoglutarate + L-Leucine <=> L-Glutamate + 4MOP  (cytosol)
   Genes: A6744_RS12450 and A6744_RS10160

8. (S)-3-Hydroxyisobutyryl-CoA hydro-lyase (rxn02949_c0), EC 4.2.1.17
   H2O + Methacrylyl-CoA <=> (S)-3-Hydroxyisobutyryl-CoA  (cytosol)
   Genes: A6744_RS00200 and A6744_RS07965 and A6744_RS08650 and A6744_RS09845 and A6744_RS14330 and A6744_RS16385 and A6744_RS03670 and A6744_RS08380 and A6744_RS02200 and A6744_RS16055 and A6744_RS19300 and A6744_RS16095 and A6744_RS04480 and A6744_RS14195 and A6744_RS08255 and A6744_RS07425 and A6744_RS01380 and A6744_RS00160 and A6744_RS11575 and A6744_RS08400 and A6744_RS02135 and A6744_RS00195 and A6744_RS05385 and A6744_RS16185 and A6744_RS19285 and A6744_RS14130 and A6744_RS04485 and A6744_RS14260 and A6744_RS16105 and A6744_RS14060 and A6744_RS04605 and A6744_RS06470 and A6744_RS11505

9. (S)-3-Hydroxyisobutyryl-CoA hydrolase (rxn03433_c0), EC 3.1.2.4
   H2O + (S)-3-Hydroxyisobutyryl-CoA => CoA + H+ + 3-Hydroxyisobutyrate  (cytosol)
   Genes: A6744_RS14185 and A6744_RS16675

10. (2S,3S)-3-Hydroxy-2-methylbutanoyl-CoA hydro-liase (rxn02934_c0), EC 4.2.1.17
   2-methyl-3-hydroxy-butyryl-CoA <=> H2O + Tiglyl-CoA  (cytosol)
   Genes: A6744_RS00200 and A6744_RS07965 and A6744_RS08650 and A6744_RS09845 and A6744_RS14330 and A6744_RS16385 and A6744_RS03670 and A6744_RS08380 and A6744_RS02200 and A6744_RS16055 and A6744_RS19300 and A6744_RS16095 and A6744_RS04480 and A6744_RS14195 and A6744_RS08255 and A6744_RS07425 and A6744_RS01380 and A6744_RS00160 and A6744_RS11575 and A6744_RS08400 and A6744_RS02135 and A6744_RS00195 and A6744_RS05385 and A6744_RS16185 and A6744_RS19285 and A6744_RS14130 and A6744_RS04485 and A6744_RS14060 and A6744_RS16105 and A6744_RS14260 and A6744_RS04605 and A6744_RS06470 and A6744_RS11505

11. Branched-chain acyl-CoA dehydrogenase (rxn02270_c0), EC 1.3.99.12
   FADH2 + Tiglyl-CoA => FAD + H+ + 2-Methylbutyryl-CoA  (cytosol)
   Genes: A6744_RS16680 or (A6744_RS02145 and A6744_RS15590)

12. 3-Methylbutanoyl-CoA:(acceptor) 2,3-oxidoreductase (rxn02866_c0), EC 1.3.8.4, 1.3.99.10, 1.3.99.3
   FADH2 + Dimethylacryloyl-CoA => FAD + H+ + Isovaleryl-CoA  (cytosol)
   Genes: A6744_RS05660

13. L-Alanine:3-oxopropanoate aminotransferase (rxn02925_c0), EC 2.6.1.18
   L-Alanine + 3-Oxo-2-methylpropanoate <=> Pyruvate + L-3-Amino-isobutyrate  (cytosol)
   Genes: A6744_RS15975 and A6744_RS08820